One subsystem of EMBL GEMs Rubrobacter aplysinae RV113, a genome-scale metabolic model of Rubrobacter aplysinae RV113: 17 reactions and 13 genes.
The model file names no subsystems; reactions are grouped by the subsystem or pathway that their identifiers have in BiGG, VMH, KEGG or MetaCyc, so a group may be only a fragment of its pathway.

- S-Adenosyl-L-homocysteine + H2O <-> Adenosine + L-Homocysteine in the cytosol. Adenosylhomocysteinase (EC 3.3.1.1), encoded by WP_047864394.1 or WP_047865181.1.
- 5-Methyltetrahydrofolate + L-Homocysteine -> H+ + L-Methionine + 5,6,7,8-Tetrahydrofolate in the cytosol. Methionine synthase (EC 2.1.1.13), encoded by WP_047864068.1 or WP_047864598.1 or WP_053057585.1.
- ATP + H2O + L-Methionine -> S-Adenosyl-L-methionine + Phosphate + Diphosphate in the cytosol. Methionine adenosyltransferase (EC 2.5.1.6), encoded by WP_047866333.1.
- H2O + L-Methionine -> 2-Oxobutanoate + Ammonium + Methanethiol in the cytosol. Methionine g lyase (EC 4.4.1.11), encoded by WP_084709214.1.
- Hydrogen peroxide + L-Methionine -> H2O + L-Methionine Sulfoxide in the cytosol. Methionine oxidation (spontaneous), spontaneous (no gene).
- L-Methionine Sulfoxide + Reduced thioredoxin -> H2O + L-Methionine + Oxidized thioredoxin in the cytosol. L-methionine-S-oxide reductase (EC 1.8.4.14), encoded by WP_047865798.1.
- Hydrogen peroxide + L-Methionine -> H2O + L-methionine-R-sulfoxide in the cytosol. Methionine oxidation 2 (spontaneous), spontaneous (no gene).
- L-methionine-R-sulfoxide + Reduced thioredoxin -> H2O + L-Methionine + Oxidized thioredoxin in the cytosol. L-methionine-R-sulfoxide reductase (EC 1.8.4.14), encoded by WP_047866252.1 and WP_047866509.1.
- 5-Methyltetrahydrofolate + L-Homocysteine -> L-Methionine + 5,6,7,8-Tetrahydrofolate in the cytosol. METS (EC 2.1.1.13), encoded by WP_047864598.1 or WP_053057585.1.
- Acetyl-CoA + L-Homoserine <-> CoA + O Acetyl L homoserine in the cytosol. Homoserine O trans acetylase (EC 2.3.1.31), encoded by WP_047864292.1 or WP_053058124.1.
- Hydrogen sulfide + O Acetyl L homoserine -> Acetate + H+ + L-Homocysteine in the cytosol. O acetylhomoserine  thiol  lyase (EC 2.5.1.49), encoded by WP_047866519.1 or WP_084709214.1.
- L-Cysteine + O Acetyl L homoserine -> Acetate + L-Cystathionine + H+ in the cytosol. Metb1 (EC 2.5.1.48), encoded by WP_084709214.1.
- L-Cystathionine + H2O -> L-Homocysteine + Ammonium + Pyruvate in the cytosol. Cystathionine b-lyase (EC 4.4.1.8), encoded by WP_047866519.1.
- L-Homoserine + Succinyl-CoA -> CoA + O-Succinyl-L-homoserine in the cytosol. Homoserine O-succinyltransferase (EC 2.3.1.46), no gene assigned.
- L-Cysteine + O-Succinyl-L-homoserine -> L-Cystathionine + H+ + Succinate in the cytosol. O-succinylhomoserine lyase (L-cysteine) (EC 2.5.1.48), encoded by WP_047866519.1 or WP_084709214.1.
- Hydrogen sulfide + O-Succinyl-L-homoserine -> H+ + L-Homocysteine + Succinate in the cytosol. O-succinylhomoserine lyase (H2S) (EC 2.5.1.48), encoded by WP_084709214.1.
- H2O + O-Succinyl-L-homoserine -> 2-Oxobutanoate + H+ + Ammonium + Succinate in the cytosol. O succinylhomoserine lyase  elimination   reversible (EC 4.2.99.9), encoded by WP_084709214.1.

Genes: WP_047864394.1, WP_047865181.1, WP_047866519.1, WP_084709214.1, WP_047864292.1, WP_053058124.1, WP_047866333.1, WP_047864068.1, WP_047864598.1, WP_053057585.1, WP_047865798.1, WP_047866252.1, WP_047866509.1

Subsystem: Methionine Metabolism